A KEGG organism pathway
Organism: Pseudomonas chlororaphis subsp. aurantiaca (Prokaryotes > Bacteria > other Gammaproteobacteria > Pseudomonas)
Genes are placed on KEGG's reference pathway by orthology. The organism may not use every step.

[Reaction sequence 1]
(1) Uracil <=> 5,6-Dihydrouracil. 5,6-Dihydrouracil + NAD+ <=> Uracil + NADH + H+ (R00977, EC 1.3.1.1). Catalysed by dihydropyrimidine dehydrogenase (NAD+) subunit PreT: JM49_18360; dihydropyrimidine dehydrogenase (NAD+) subunit PreA: JM49_18365.
(2) 5,6-Dihydrouracil <=> 3-Ureidopropionate. 5,6-Dihydrouracil + H2O <=> 3-Ureidopropionate (R02269, EC 3.5.2.2). Catalysed by dihydropyrimidinase: JM49_18355.
(3) 3-Ureidopropionate => beta-Alanine. 3-Ureidopropionate + H2O <=> beta-Alanine + CO2 + Ammonia (R00905, EC 3.5.1.6). Catalysed by beta-ureidopropionase / N-carbamoyl-L-amino-acid hydrolase: JM49_10225, JM49_12215, JM49_18345.
(4) New starting compound: Thymine <=> (R)-5,6-Dihydrothymine. (R)-5,6-Dihydrothymine + NAD+ <=> Thymine + NADH + H+ (R11026, EC 1.3.1.1). Catalysed by dihydropyrimidine dehydrogenase (NAD+) subunit PreT: JM49_18360; dihydropyrimidine dehydrogenase (NAD+) subunit PreA: JM49_18365.
(5) (R)-5,6-Dihydrothymine <=> (R)-3-Ureidoisobutyrate. (R)-5,6-Dihydrothymine + H2O <=> (R)-3-Ureidoisobutyrate (R03055, EC 3.5.2.2). Catalysed by dihydropyrimidinase: JM49_18355.
(6) (R)-3-Ureidoisobutyrate => (R)-3-Amino-2-methylpropanoate. (R)-3-Ureidoisobutyrate + H2O <=> (R)-3-Amino-2-methylpropanoate + CO2 + Ammonia (R04666, EC 3.5.1.6). Catalysed by beta-ureidopropionase / N-carbamoyl-L-amino-acid hydrolase: JM49_10225, JM49_12215, JM49_18345.

[Reaction sequence 2]
(1) UDP => dUDP. dUDP + Thioredoxin disulfide + H2O <=> Thioredoxin + UDP (R02018, EC 1.17.4.1). Catalysed by ribonucleoside-diphosphate reductase alpha chain: JM49_08490; ribonucleoside-diphosphate reductase beta chain: JM49_08230.
(2) dUDP <=> dUTP. ATP + dUDP <=> ADP + dUTP (R02331, EC 2.7.4.6). Catalysed by nucleoside-diphosphate kinase: JM49_06470.
(3) dUTP => dUMP. dUTP + H2O <=> dUMP + Diphosphate (R02100, EC 3.6.1.23). Catalysed by dUTP diphosphatase: JM49_01040.
(4) dUMP => dTMP. dUMP + 5,10-Methylenetetrahydrofolate <=> Dihydrofolate + dTMP (R02101, EC 2.1.1.45). Catalysed by thymidylate synthase: thyA (JM49_01880).
(5) dTMP => dTDP. ATP + dTMP <=> ADP + dTDP (R02094, EC 2.7.4.9). Catalysed by dTMP kinase: JM49_21270.
(6) dTDP <=> dTTP. ATP + dTDP <=> ADP + dTTP (R02093, EC 2.7.4.6). Catalysed by nucleoside-diphosphate kinase: JM49_06470.

[Reaction sequence 3]
(1) UMP <=> UDP. ATP + UMP <=> ADP + UDP (R00158, EC 2.7.4.22). Catalysed by uridylate kinase: JM49_24415.
(2) UDP <=> UTP. ATP + UDP <=> ADP + UTP (R00156, EC 2.7.4.6). Catalysed by nucleoside-diphosphate kinase: JM49_06470.
(3) UTP => CTP. ATP + UTP + Ammonia <=> ADP + Orthophosphate + CTP (R00571, EC 6.3.4.2). Catalysed by CTP synthase: pyrG (JM49_24335). Alternatively: ATP + UTP + L-Glutamine + H2O <=> ADP + Orthophosphate + CTP + L-Glutamate (R00573, EC 6.3.4.2). Catalysed by CTP synthase: pyrG.
(4) CTP <=> CDP. ATP + CDP <=> ADP + CTP (R00570, EC 2.7.4.6). Catalysed by nucleoside-diphosphate kinase: JM49_06470.

[Reaction sequence 4]
(1) ADP => dADP. dADP + Thioredoxin disulfide + H2O <=> Thioredoxin + ADP (R02017, EC 1.17.4.1). Catalysed by ribonucleoside-diphosphate reductase alpha chain: JM49_08490; ribonucleoside-diphosphate reductase beta chain: JM49_08230.
(2) dADP => dATP. ATP + dADP <=> ADP + dATP (R01137, EC 2.7.4.6). Catalysed by nucleoside-diphosphate kinase: JM49_06470.
(3) New starting compound: GDP => dGDP. dGDP + Thioredoxin disulfide + H2O <=> GDP + Thioredoxin (R02019, EC 1.17.4.1). Catalysed by ribonucleoside-diphosphate reductase alpha chain: JM49_08490; ribonucleoside-diphosphate reductase beta chain: JM49_08230.
(4) dGDP => dGTP. ATP + dGDP <=> ADP + dGTP (R01857, EC 2.7.4.6). Catalysed by nucleoside-diphosphate kinase: JM49_06470.
(5) New starting compound: CDP => dCDP. dCDP + Thioredoxin disulfide + H2O <=> Thioredoxin + CDP (R02024, EC 1.17.4.1). Catalysed by ribonucleoside-diphosphate reductase alpha chain: JM49_08490; ribonucleoside-diphosphate reductase beta chain: JM49_08230.
(6) dCDP <=> dCTP. ATP + dCDP <=> ADP + dCTP (R02326, EC 2.7.4.6). Catalysed by nucleoside-diphosphate kinase: JM49_06470.
(7) New starting compound: UDP => dUDP. Reaction R02018 (JM49_08490, JM49_08230), as in step 1 of reaction sequence 2.
(8) dUDP <=> dUTP. Reaction R02331 (JM49_06470), as in step 2 of reaction sequence 2.

[Reaction sequence 5]
(1) L-Glutamine => Carbamoyl phosphate. 2 ATP + L-Glutamine + HCO3- + H2O <=> 2 ADP + Orthophosphate + L-Glutamate + Carbamoyl phosphate (R00575, EC 6.3.5.5). Catalysed by carbamoyl-phosphate synthase large subunit: carB (JM49_26165); carbamoyl-phosphate synthase small subunit: JM49_26170.
(2) Carbamoyl phosphate => N-Carbamoyl-L-aspartate. Carbamoyl phosphate + L-Aspartate <=> Orthophosphate + N-Carbamoyl-L-aspartate (R01397, EC 2.1.3.2). Catalysed by aspartate carbamoyltransferase catalytic subunit: pyrB (JM49_02165).
(3) N-Carbamoyl-L-aspartate <=> (S)-Dihydroorotate. (S)-Dihydroorotate + H2O <=> N-Carbamoyl-L-aspartate (R01993, EC 3.5.2.3). Catalysed by dihydroorotase: JM49_00440, JM49_02160, JM49_06940.
(4) (S)-Dihydroorotate <=> Orotate. (S)-Dihydroorotate + Quinone <=> Orotate + Hydroquinone (R01868, EC 1.3.5.2). Catalysed by dihydroorotate dehydrogenase: JM49_20805.
(5) Orotate + 5-Phospho-alpha-D-ribose 1-diphosphate <=> Orotidine 5'-phosphate. Orotidine 5'-phosphate + Diphosphate <=> Orotate + 5-Phospho-alpha-D-ribose 1-diphosphate (R01870, EC 2.4.2.10). Catalysed by orotate phosphoribosyltransferase: pyrE (JM49_01025).
(6) Orotidine 5'-phosphate => UMP. Orotidine 5'-phosphate <=> UMP + CO2 (R00965, EC 4.1.1.23). Catalysed by orotidine-5'-phosphate decarboxylase: JM49_21530.

[Further reactions]
3-Oxopropanoate => 3-Hydroxypropanoate. 3-Hydroxypropanoate + NADP+ <=> 3-Oxopropanoate + NADPH + H+ (R09289, EC 1.1.1.-). Catalysed by 3-hydroxy acid dehydrogenase / malonic semialdehyde reductase: JM49_27360.
Uracil => UMP. UMP + Diphosphate <=> Uracil + 5-Phospho-alpha-D-ribose 1-diphosphate (R00966, EC 2.4.2.9). Catalysed by uracil phosphoribosyltransferase: upp (JM49_05645); pyrimidine operon attenuation protein / uracil phosphoribosyltransferase: JM49_02170.
UMP => Uridine. UMP + H2O <=> Uridine + Orthophosphate (R00963, EC 3.1.3.5). Catalysed by 5'-nucleotidase: JM49_09595; 5'/3'-nucleotidase: JM49_24285.
UMP => Uracil. UMP + H2O <=> Uracil + D-Ribose 5-phosphate (R12955, EC 3.2.2.10). Catalysed by pyrimidine/purine-5'-nucleotide nucleosidase: JM49_18755.
Uridine <=> Uracil. Uridine + Orthophosphate <=> Uracil + alpha-D-Ribose 1-phosphate (R01876, EC 2.4.2.2). Catalysed by purine/pyrimidine-nucleoside phosphorylase: JM49_09910.
dUMP => dUDP. ATP + dUMP <=> ADP + dUDP (R02098, EC 2.7.4.9). Catalysed by dTMP kinase: JM49_21270.
dUMP => Deoxyuridine. dUMP + H2O <=> Deoxyuridine + Orthophosphate (R02102, EC 3.1.3.5). Catalysed by 5'-nucleotidase: JM49_09595; 5'/3'-nucleotidase: JM49_24285.
dTMP => Thymidine. dTMP + H2O <=> Thymidine + Orthophosphate (R01569, EC 3.1.3.5). Catalysed by 5'-nucleotidase: JM49_09595; 5'/3'-nucleotidase: JM49_24285.
dTMP => Thymine. dTMP + H2O <=> Thymine + 2-Deoxy-D-ribose 1-phosphate (R12956, EC 3.2.2.10). Catalysed by pyrimidine/purine-5'-nucleotide nucleosidase: JM49_18755.
Thymidine <=> Thymine + 2-Deoxy-D-ribose 1-phosphate. Thymidine + Orthophosphate <=> Thymine + 2-Deoxy-D-ribose 1-phosphate (R01570, EC 2.4.2.2). Catalysed by purine/pyrimidine-nucleoside phosphorylase: JM49_09910.
dTTP => dTMP. dTTP + H2O <=> dTMP + Diphosphate (R11323, EC 3.6.1.9, 3.6.1.-). Catalysed by nucleoside triphosphate diphosphatase: JM49_08630; nucleoside triphosphate pyrophosphatase: JM49_25785.
UTP => UMP. UTP + H2O <=> UMP + Diphosphate (R00662, EC 3.6.1.9, 3.6.1.-). Catalysed by nucleoside triphosphate diphosphatase: JM49_08630; nucleoside triphosphate pyrophosphatase: JM49_25785.
CTP => CMP. CTP + H2O <=> CMP + Diphosphate (R00515, EC 3.6.1.9, 3.6.1.-). Catalysed by nucleoside triphosphate diphosphatase: JM49_08630; nucleoside triphosphate pyrophosphatase: JM49_25785.
CMP => Cytosine. CMP + H2O <=> Cytosine + D-Ribose 5-phosphate (R00510, EC 3.2.2.10). Catalysed by pyrimidine/purine-5'-nucleotide nucleosidase: JM49_18755.
Cytosine => Uracil. Cytosine + H2O <=> Uracil + Ammonia (R00974, EC 3.5.4.1). Catalysed by cytosine/creatinine deaminase: JM49_11055.
Cytosine <=> Cytidine. Cytidine + Orthophosphate <=> Cytosine + alpha-D-Ribose 1-phosphate (R02296, EC 2.4.2.2). Catalysed by purine/pyrimidine-nucleoside phosphorylase: JM49_09910.
CMP => Cytidine. CMP + H2O <=> Cytidine + Orthophosphate (R00511, EC 3.1.3.5). Catalysed by 5'-nucleotidase: JM49_09595; 5'/3'-nucleotidase: JM49_24285.
CMP <=> CDP. ATP + CMP <=> ADP + CDP (R00512, EC 2.7.4.25). Catalysed by CMP/dCMP kinase: JM49_09325.
dCMP => Deoxycytidine. dCMP + H2O <=> Deoxycytidine + Orthophosphate (R01664, EC 3.1.3.5). Catalysed by 5'-nucleotidase: JM49_09595; 5'/3'-nucleotidase: JM49_24285.
dCMP <=> dCDP. ATP + dCMP <=> ADP + dCDP (R01665, EC 2.7.4.25). Catalysed by CMP/dCMP kinase: JM49_09325.
2'-Deoxy-5-hydroxymethylcytidine-5'-diphosphate => 2'-Deoxy-5-hydroxymethylcytidine-5'-triphosphate. 2'-Deoxy-5-hydroxymethylcytidine-5'-diphosphate + ATP <=> 2'-Deoxy-5-hydroxymethylcytidine-5'-triphosphate + ADP (R00139, EC 2.7.4.6). Catalysed by nucleoside-diphosphate kinase: JM49_06470.
dCTP => dUTP. dCTP + H2O <=> dUTP + Ammonia (R02325, EC 3.5.4.13). Catalysed by dCTP deaminase: dcd (JM49_23895).
5-Methylcytosine => Thymine. 5-Methylcytosine + H2O <=> Thymine + Ammonia (R01411, EC 3.5.4.1). Catalysed by cytosine/creatinine deaminase: JM49_11055.
3'-UMP => Uridine. 3'-UMP + H2O <=> Uridine + Orthophosphate (R01877, EC 3.1.3.6). Catalysed by 5'/3'-nucleotidase: JM49_24285.
3'-CMP => Cytidine. 3'-CMP + H2O <=> Cytidine + Orthophosphate (R02370, EC 3.1.3.6). Catalysed by 5'/3'-nucleotidase: JM49_24285.

Name of this pathway: Pyrimidine metabolism - Pseudomonas chlororaphis subsp. aurantiaca
KEGG pathway pcp00240
Class: Metabolism > Nucleotide metabolism

[Modules complete in this genome]
Pyrimidine degradation, uracil => beta-alanine, thymine => 3-aminoisobutanoate (M00046)
Pyrimidine ribonucleotide biosynthesis, UMP => UDP/UTP,CDP/CTP (M00052)
Deoxyribonucleotide biosynthesis, ADP/GDP/CDP/UDP => dATP/dGTP/dCTP/dUTP (M00053)
Pyrimidine deoxyribonucleotide biosynthesis, UDP => dTTP (M00938)
